One subsystem of 1496.2747.PATRIC.KEGGprot.bhi (csbl/cdifficile_diet_interactions), a genome-scale metabolic model of an organism or community that the file does not name: 5 reactions and 6 genes.
The model file names no subsystems; reactions are grouped by the subsystem or pathway that their identifiers have in BiGG, VMH, KEGG or MetaCyc, so a group may be only a fragment of its pathway.
The model names genes by KEGG entries, such as noa:BKM31_32915. These are probably homologs, not this organism's own genes.

- H2O + (R)-Prunasin ⇌ Mandelonitrile + ALPHA-D-GLUCOSE in the cytosol. (R)-Prunasin beta-D-glucohydrolase (EC 3.2.1.118), encoded by noa:BKM31_32915 or now:GBF35_11770 or lxy:O159_27230.
- (R)-Prunasin + ALPHA-D-GLUCOSE ⇌ (R)-Amygdalin + H2O in the cytosol. amygdalin beta-glucosidase (EC 3.2.1.117), encoded by noa:BKM31_32915 or now:GBF35_11770 or lxy:O159_27230.
- alpha-Aminopropiononitrile + 2 H2O + H+ ⇌ D-Alanine + NH3 in the cytosol. alpha-Aminopropiononitrile aminohydrolase (EC 3.5.5.1), encoded by lrs:PX52LOC_04805 or cdf:CD630_28420.
- 4-Amino-4-cyanobutanoic acid + 2 H2O ⇌ NH3 + D-Glutamate in the cytosol. gamma-Amino-gamma-cyanobutanoate aminohydrolase (EC 3.5.5.1), encoded by lrs:PX52LOC_04805 or cdf:CD630_28420.
- L-3-Cyanoalanine + L-Glutamate ⇌ gamma-Glutamyl-beta-cyanoalanine + H2O in the cytosol. (5-Glutamyl)-peptide:amino-acid 5-glutamyltransferase (EC 2.3.2.2), encoded by cdf:CD630_15340.

Genes: noa:BKM31_32915, now:GBF35_11770, lxy:O159_27230, lrs:PX52LOC_04805, cdf:CD630_28420, cdf:CD630_15340

Subsystem: Cyanoamino acid metabolism